One subsystem of Path2Models BMID000000141122, a genome-scale metabolic model of Brucella canis HSK A52141: 22 reactions and 27 genes.
The model assigns no subsystems; reactions are grouped by the KEGG pathway of their KEGG reaction, so a group may be only a fragment of its pathway. Arrows are two-way because the pipeline did not curate directions.

1. Succinate-semialdehyde:NADP+ oxidoreductase, EC 1.2.1.16, 1.2.1.79
   2 H(+) + succinate(2-) + NADPH <-> 4-oxobutanoate + H2O + NADP(+)  (intracellular)
   Genes: BCA52141_I2567 or BCA52141_II0635 or BCA52141_II1460 or MetaCyc_GJV1_2579_MONOMER or MetaCyc_GJV1_706_MONOMER or MetaCyc_GJV1_3014_MONOMER

2. 5-carboxymethyl-2-hydroxymuconic-semialdehyde:NADP+ oxidoreductase, EC 1.1.1.312, 1.2.1.45
   H(+) + H(+) + (3E)-5-oxopent-3-ene-1,2,5-tricarboxylate + NADPH <-> 5-Carboxymethyl-2-hydroxymuconic semialdehyde + H2O + NADP(+)  (intracellular)
   Genes: BCA52141_II1322

3. 5-carboxymethyl-2-hydroxymuconic-semialdehyde:NAD+ oxidoreductase, EC 1.1.1.312, 1.2.1.45, 1.2.1.60
   2 H(+) + NADH(2-) + (3E)-5-oxopent-3-ene-1,2,5-tricarboxylate <-> 5-Carboxymethyl-2-hydroxymuconic semialdehyde + H2O + NAD(+)  (intracellular)
   Genes: BCA52141_II1322 or MetaCyc_GJV1_3014_MONOMER

4. 3,4-Dihydroxyphenylacetate:oxygen 2,3-oxidoreductase (decyclizing), EC 1.13.11.15
   H(+) + 5-Carboxymethyl-2-hydroxymuconic semialdehyde <-> dioxygen + (3,4-dihydroxyphenyl)acetate  (intracellular)
   Genes: MetaCyc_GJV1_3015_MONOMER or MetaCyc_GJV1_3016_MONOMER

5. 3,4-Dihydroxyphenylacetaldehyde:NAD+ oxidoreductase, EC 1.2.1.29, 1.2.1.3, 1.2.1.5
   2 H(+) + NADH(2-) + (3,4-dihydroxyphenyl)acetate <-> 3,4-dihydroxyphenylacetaldehyde + H2O + NAD(+)  (intracellular)
   Genes: MetaCyc_GJV1_1602_MONOMER

6. Succinate-semialdehyde:NAD+ oxidoreductase, EC 1.2.1.16, 1.2.1.24
   2 H(+) + NADH(2-) + succinate(2-) <-> 4-oxobutanoate + H2O + NAD(+)  (intracellular)
   Genes: BCA52141_I2567 or BCA52141_II0635 or BCA52141_II1460

7. 3,4-dihydroxyphenylethyleneglycol:NAD+ oxidoreductase, EC 1.1.1.1
   3,4-dihydroxyphenylethyleneglycol + NAD(+) <-> H(+) + NADH(2-) + 3,4-dihydroxymandelaldehyde  (intracellular)
   Genes: BCA52141_I0035 or BCA52141_I1365 or BCA52141_I1480 or MetaCyc_GJV1_2580_MONOMER

8. 3,4-Dihydroxymandelaldehyde:NAD+ oxidoreductase, EC 1.2.1.3, 1.2.1.5
   H(+) + H(+) + NADH(2-) + 3,4-dihydroxymandelate <-> 3,4-dihydroxymandelaldehyde + H2O + NAD(+)  (intracellular)
   Genes: MetaCyc_GJV1_1602_MONOMER

9. 4-Hydroxyphenylethanol:NAD+ oxidoreductase, EC 1.1.1.1, 1.1.1.90
   H(+) + NADH(2-) + (4-hydroxyphenyl)acetaldehyde <-> 2-(4-hydroxyphenyl)ethanol + NAD(+)  (intracellular)
   Genes: MetaCyc_GJV1_2580_MONOMER

10. 3-Methoxy-4-hydroxyphenylglycolaldehyde:NAD+ oxidoreductase, EC 1.2.1.3, 1.2.1.5
   2 H(+) + NADH(2-) + vanillylmandelate <-> 3-methoxy-4-hydroxyphenylglycolaldehyde + H2O + NAD(+)  (intracellular)
   Genes: MetaCyc_GJV1_1602_MONOMER

11. 4-hydroxy-2-oxo-heptandioate succinate semialdehyde-lyase (pyruvate-forming), EC 4.1.2.-, 4.1.2.n4
   4-oxobutanoate + pyruvate <-> 4-hydroxy-2-ketopimelate  (intracellular)
   Genes: BCA52141_I0374 or BCA52141_II1330 or MetaCyc_GJV1_3019_MONOMER

12. R04895, EC 4.2.1.-
   2-oxohept-3-enedioate + H2O <-> 4-hydroxy-2-ketopimelate  (intracellular)
   Genes: BCA52141_II1327 or MetaCyc_GJV1_3018_MONOMER

13. R04131, EC 4.2.1.-
   H2O + 2-Oxohept-3-enedioate <-> 4-hydroxy-2-ketopimelate  (intracellular)
   Genes: BCA52141_II1327

14. L-Tyrosine:oxygen oxidoreductase (deaminating), EC 1.4.3.2
   H(+) + H2O + dioxygen + L-tyrosine zwitterion <-> H(+) + NH4(+) + 3-(4-hydroxyphenyl)pyruvate + hydrogen peroxide  (intracellular)
   Genes: BCA52141_I0697 or BCA52141_I2025 or BCA52141_I2793

15. L-tyrosine:2-oxoglutarate aminotransferase, EC 2.6.1.1, 2.6.1.5, 2.6.1.57, 2.6.1.9
   2-oxoglutarate + L-tyrosine zwitterion <-> 3-(4-hydroxyphenyl)pyruvate + L-glutamate  (intracellular)
   Genes: BCA52141_I2793 or BCA52141_I0697 or BCA52141_I2025 or MetaCyc_GJV1_1754_MONOMER

16. L-tyrosine:pyruvate aminotransferase, EC 2.6.1.58
   pyruvate + L-tyrosine zwitterion <-> 3-(4-hydroxyphenyl)pyruvate + L-alanine zwitterion  (intracellular)
   Genes: BCA52141_I0697 or BCA52141_I2025 or BCA52141_I2793

17. 4-Hydroxyphenylpyruvate:oxygen oxidoreductase (hydroxylating,decarboxylating), EC 1.13.11.27
   CO(2) + homogentisate <-> 3-(4-hydroxyphenyl)pyruvate + dioxygen  (intracellular)

18. Homogentisate:oxygen 1,2-oxidoreductase (decyclizing), EC 1.13.11.5
   H(+) + 4-maleylacetoacetate <-> homogentisate + dioxygen  (intracellular)

19. 5-Carboxymethyl-2-hydroxymuconate delta2,delta4-2-oxo,delta3-isomerase, EC 5.3.3.10
   (3E)-5-oxopent-3-ene-1,2,5-tricarboxylate <-> 5-Carboxy-2-oxohept-3-enedioate  (intracellular)
   Genes: BCA52141_II1319

20. 3-fumarylpyruvate fumarylhydrolase, EC 3.7.1.-, 3.7.1.20, 3.7.1.5
   H2O + 3-fumarylpyruvate <-> H(+) + pyruvate + fumarate(2-)  (intracellular)
   Genes: BCA52141_I1600

21. 4-fumarylacetoacetate fumarylhydrolase, EC 3.7.1.2
   H2O + 4-fumarylacetoacetate(2-) <-> H(+) + acetoacetate + fumarate(2-)  (intracellular)
   Genes: MetaCyc_GJV1_3017_MONOMER or MetaCyc_GJV1_1007_MONOMER

22. 4-Maleylacetoacetate cis-trans-isomerase, EC 5.2.1.2
   4-maleylacetoacetate <-> 4-fumarylacetoacetate(2-)  (intracellular)

Genes: BCA52141_I2567, BCA52141_II0635, BCA52141_II1460, MetaCyc_GJV1_2579_MONOMER, MetaCyc_GJV1_706_MONOMER, MetaCyc_GJV1_3014_MONOMER, BCA52141_I0035, BCA52141_I1365, BCA52141_I1480, MetaCyc_GJV1_2580_MONOMER, BCA52141_I2793, BCA52141_I0697, BCA52141_I2025, MetaCyc_GJV1_1754_MONOMER, BCA52141_II1319, BCA52141_II1327, MetaCyc_GJV1_3018_MONOMER, BCA52141_I0374, BCA52141_II1330, MetaCyc_GJV1_3019_MONOMER, BCA52141_II1322, BCA52141_I1600, MetaCyc_GJV1_1602_MONOMER, MetaCyc_GJV1_3017_MONOMER, MetaCyc_GJV1_1007_MONOMER, MetaCyc_GJV1_3015_MONOMER, MetaCyc_GJV1_3016_MONOMER

Subsystem: Tyrosine metabolism